One subsystem of 1637507.0 (lanl/friendlyNets), a genome-scale metabolic model of Heliobacterium sp. N15.MGS-306: 19 reactions and 19 genes.
The model file names no subsystems; reactions are grouped by the subsystem or pathway that their identifiers have in BiGG, VMH, KEGG or MetaCyc, so a group may be only a fragment of its pathway.

- Shikimate + ATP → 3-phosphoshikimate + ADP + H+ in the cytosol. ATP:shikimate 3-phosphotransferase (EC 2.7.1.71), encoded by MBC9784931.1.
- Phosphoenolpyruvate + 3-phosphoshikimate ⇌ Phosphate + 5-O--1-Carboxyvinyl-3-phosphoshikimate in the cytosol. Phosphoenolpyruvate:3-phosphoshikimate 5-O-(1-carboxyvinyl)-transferase (EC 2.5.1.19), encoded by MBC9783130.1.
- 5-O--1-Carboxyvinyl-3-phosphoshikimate → Phosphate + Chorismate in the cytosol. 5-O-(1-Carboxyvinyl)-3-phosphoshikimate phosphate-lyase (chorismate-forming) (EC 4.2.3.5), encoded by MBC9784932.1.
- Chorismate + L-Glutamine → Anthranilate + Pyruvate + L-Glutamate + H+ in the cytosol. Chorismate pyruvate-lyase (amino-accepting) (EC 4.1.3.27), encoded by MBC9783120.1 and MBC9783121.1.
- Anthranilate + PRPP → PPi + H+ + N-5-phosphoribosyl-anthranilate in the cytosol. N-(5-Phospho-D-ribosyl)anthranilate:pyrophosphate phosphoribosyl-transferase (EC 2.4.2.18), encoded by MBC9783122.1.
- N-5-phosphoribosyl-anthranilate ⇌ 1-(2-carboxyphenylamino)-1-deoxyribulose 5-phosphate in the cytosol. N-(5-Phospho-beta-D-ribosyl)anthranilate ketol-isomerase (EC 5.3.1.24), encoded by MBC9783124.1.
- H+ + 1-(2-carboxyphenylamino)-1-deoxyribulose 5-phosphate → H2O + CO2 + Indoleglycerol phosphate in the cytosol. 1-(2-Carboxyphenylamino)-1-deoxy-D-ribulose-5-phosphate carboxy-lyase(cyclizing) (EC 4.1.1.48), encoded by MBC9783123.1.
- Indoleglycerol phosphate ⇌ Glyceraldehyde3-phosphate + indol in the cytosol. (1S,2R)-1-C-(indol-3-yl)glycerol 3-phosphate D-glyceraldehyde-3-phosphate-lyase (EC 4.1.2.8, 4.2.1.20), encoded by MBC9783125.1 and MBC9783126.1.
- L-Serine + indol → L-Tryptophan + H2O in the cytosol. L-serine hydro-lyase (adding indole; L-tryptophan-forming) (EC 4.2.1.122, 4.2.1.20), encoded by MBC9783125.1 and MBC9783126.1.
- Chorismate → Prephenate in the cytosol. Chorismate pyruvatemutase (EC 5.4.99.5), encoded by MBC9783111.1 or MBC9783128.1.
- Prephenate + NAD → p-hydroxyphenylpyruvate + NADH + CO2 in the cytosol. Prephenate:NAD+ oxidoreductase(decarboxylating) (EC 1.3.1.12), encoded by MBC9783129.1 or MBC9783130.1.
- NADP + Prephenate → NADPH + CO2 + p-hydroxyphenylpyruvate in the cytosol. Prephenate:NADP+ oxidoreductase(decarboxylating) (EC 1.3.1.13), encoded by MBC9783129.1.
- H+ + Prephenate → Phenylpyruvate + H2O + CO2 in the cytosol. prephenate hydro-lyase (decarboxylating; phenylpyruvate-forming) (EC 4.2.1.51, 4.2.1.91), encoded by MBC9783128.1.
- NH3 + Chorismate → H2O + Pyruvate + H+ + Anthranilate in the cytosol. chorismate pyruvate-lyase (amino-accepting; anthranilate-forming) (EC 4.1.3.27), encoded by MBC9783120.1 and MBC9783121.1.
- NADP + Shikimate ⇌ 3-Dehydroshikimate + NADPH + H+ in the cytosol. Shikimate:NADP+ 3-oxidoreductase (EC 1.1.1.25, 1.1.1.282), encoded by MBC9784933.1.
- H2O + Phosphoenolpyruvate + D-Erythrose4-phosphate → Phosphate + DAHP in the cytosol. Phosphoenolpyruvate:D-erythrose-4-phosphate C-(1-carboxyvinyl)transferase (phosphate hydrolysing, 2-carboxy-2-oxoethyl-forming) (EC 2.5.1.54, 4.1.2.15), encoded by MBC9783127.1 or MBC9783191.1.
- DAHP → 5-Dehydroquinate + Phosphate in the cytosol. 2-Dehydro-3-deoxy-D-arabino-heptonate 7-phosphate phosphate-lyase (cyclyzing) (EC 4.2.3.4), encoded by MBC9784930.1.
- 5-Dehydroquinate → H2O + 3-Dehydroshikimate in the cytosol. 3-Dehydroquinate hydro-lyase (EC 4.2.1.10), encoded by MBC9784915.1.
- 6-deoxy-5-ketofructose 1-phosphate + L-Aspartate4-semialdehyde ⇌ Hydroxypyruvaldehyde phosphate + 2-Amino-3,7-dideoxy-D-threo-hept-6-ulosonic acid in the cytosol. 2-amino-3,7-dideoxy-D-threo-hept-6-ulosonate synthase (EC 2.2.1.-, 2.2.1.10, 4.1.2.-), encoded by MBC9783750.1.

Subsystem: Phenylalanine, tyrosine and tryptophan biosynthesis